One subsystem of Path2Models BMID000000142235, a genome-scale metabolic model of Escherichia coli (strain B / BL21-DE3): 23 reactions and 51 genes.
The model assigns no subsystems; reactions are grouped by the KEGG pathway of their KEGG reaction, so a group may be only a fragment of its pathway. Arrows are two-way because the pipeline did not curate directions.

- H(+) + phosphate + L-selenocysteinyl-tRNA(Sec) <-> selenophosphate + L-seryl-tRNA(Sec) in the intracellular. selenophosphate:L-seryl-tRNASec selenium transferase (EC 2.9.1.1), encoded by B21_03397 or MetaCyc_GIYE_3467_MONOMER.
- H(+) + ATP + L-serine + tRNA(Sec) <-> diphosphate(3-) + AMP + L-seryl-tRNA(Sec) in the intracellular. L-serine:tRNASec ligase (AMP-forming) (EC 6.1.1.11), encoded by B21_00904 or MetaCyc_GIYE_928_MONOMER.
- ATP + L-glutamate + tRNA(Glu) <-> diphosphate(3-) + AMP + L-glutamyl-tRNA(Glu) in the intracellular. L-glutamate:tRNA(Glu) ligase (AMP-forming) (EC 6.1.1.17, 6.1.1.24), encoded by B21_02267 or MetaCyc_GIYE_2307_MONOMER.
- H(+) + diphosphate(3-) + AMP + L-isoleucyl-tRNA(Ile) <-> L-isoleucine zwitterion + ATP + tRNA(Ile) in the intracellular. L-Isoleucine:tRNA(Ile) ligase (AMP-forming) (EC 6.1.1.5), encoded by B21_00029 or MetaCyc_GIYE_30_MONOMER.
- H(+) + diphosphate(3-) + AMP + Asn-tRNA(Asn) <-> L-asparagine zwitterion + ATP + tRNA(Asn) in the intracellular. L-Asparagine:tRNA(Asn) ligase (AMP-forming) (EC 6.1.1.22), encoded by B21_00941 or MetaCyc_GIYE_965_MONOMER.
- H(+) + diphosphate(3-) + AMP + L-histidyl-tRNA(His) <-> L-histidine zwitterion + ATP + tRNA(His) in the intracellular. L-Histidine:tRNA(His) ligase (AMP-forming) (EC 6.1.1.21), encoded by B21_02368 or MetaCyc_GIYE_2411_MONOMER.
- H(+) + diphosphate(3-) + AMP + L-phenylalanyl-tRNA(Phe) <-> ATP + tRNA(Phe) + L-phenylalanine in the intracellular. L-Phenylalanine:tRNA(Ala) ligase (AMP-forming) (EC 6.1.1.20), encoded by B21_01671 or B21_01672 or MetaCyc_GIYE_1698_MONOMER or MetaCyc_GIYE_1699_MONOMER.
- 2 H(+) + diphosphate(3-) + AMP + Arg-tRNA(Arg) <-> ATP + L-argininium(1+) + tRNA(Arg) in the intracellular. L-Arginine:tRNA(Arg) ligase (AMP-forming) (EC 6.1.1.19), encoded by B21_01836 or MetaCyc_GIYE_1863_MONOMER.
- H(+) + diphosphate(3-) + AMP + Gln-tRNA(Gln) <-> ATP + L-glutamine zwitterion + tRNA(Gln) in the intracellular. L-Glutamine:tRNA(Gln) ligase (AMP-forming) (EC 6.1.1.18), encoded by B21_00628 or MetaCyc_GIYE_637_MONOMER.
- H(+) + ATP + L-cysteine zwitterion + tRNA(Cys) <-> diphosphate(3-) + AMP + L-cysteinyl-tRNA(Cys) in the intracellular. L-Cysteine:tRNA(Cys) ligase (AMP-forming) (EC 6.1.1.16), encoded by B21_00481 or MetaCyc_GIYE_484_MONOMER.
- H(+) + diphosphate(3-) + AMP + glycyl-tRNA(Gly) <-> glycine + ATP + tRNA(Gly) in the intracellular. glycine:tRNA(Gly) ligase (AMP-forming) (EC 6.1.1.14), encoded by B21_03361 or B21_03362 or MetaCyc_GIYE_3431_MONOMER or MetaCyc_GIYE_3432_MONOMER.
- ATP + L-aspartate(1-) + tRNA(Asp) <-> diphosphate(3-) + AMP + L-aspartyl-tRNA(Asn) in the intracellular. L-Aspartate:tRNA(Asp) ligase (AMP-forming) (EC 6.1.1.12, 6.1.1.23), encoded by B21_01825 or MetaCyc_GIYE_1853_MONOMER.
- H(+) + diphosphate(3-) + AMP + L-seryl-tRNA(Ser) <-> ATP + L-serine + tRNA(Ser) in the intracellular. L-Serine:tRNA(Ser) ligase (AMP-forming) (EC 6.1.1.11), encoded by B21_00904 or MetaCyc_GIYE_928_MONOMER.
- H(+) + diphosphate(3-) + AMP + Met-tRNA(Met) <-> ATP + L-methionine zwitterion + tRNA(Met) in the intracellular. L-Methionine:tRNAMet ligase (AMP-forming) (EC 6.1.1.10), encoded by B21_02002 or MetaCyc_GIYE_2041_MONOMER.
- H(+) + diphosphate(3-) + AMP + L-valyl-tRNA(Val) <-> L-valine zwitterion + ATP + tRNA(Val) in the intracellular. L-Valine:tRNAVal ligase (AMP-forming) (EC 6.1.1.9), encoded by B21_04088 or MetaCyc_GIYE_4176_MONOMER.
- H(+) + diphosphate(3-) + AMP + Ala-tRNA(Ala) <-> ATP + L-alanine zwitterion + tRNA(Ala) in the intracellular. L-Alanine:tRNA(Ala) ligase (AMP-forming) (EC 6.1.1.7), encoded by B21_02512 or MetaCyc_GIYE_2563_MONOMER.
- H(+) + ATP + L-lysinium(1+) + MNXM95609 <-> diphosphate(3-) + AMP + L-lysyl-tRNA(Lys) in the intracellular. L-Lysine:tRNALys ligase (AMP-forming) (EC 6.1.1.6), encoded by B21_02685 or B21_03962 or B21_03989 or MetaCyc_GIYE_4076_MONOMER or MetaCyc_GIYE_2742_MONOMER or MetaCyc_GIYE_4048_MONOMER.
- H(+) + diphosphate(3-) + AMP + Leu-tRNA(Leu) <-> L-leucine zwitterion + ATP + tRNA(Leu) in the intracellular. L-Leucine:tRNA(Leu) ligase (AMP-forming) (EC 6.1.1.4), encoded by B21_00600 or MetaCyc_GIYE_604_MONOMER.
- H(+) + diphosphate(3-) + AMP + L-threonyl-tRNA(Thr) <-> L-threonine zwitterion + ATP + tRNA(Thr) in the intracellular. L-Threonine:tRNA(Thr) ligase (AMP-forming) (EC 6.1.1.3), encoded by B21_01677 or MetaCyc_GIYE_1704_MONOMER.
- H(+) + diphosphate(3-) + AMP + L-tryptophyl-tRNA(Trp) <-> ATP + tRNA(Trp) + L-tryptophan zwitterion in the intracellular. L-Tryptophan -tRNA(Trp) ligase (AMP-forming) (EC 6.1.1.2), encoded by B21_03188 or MetaCyc_GIYE_3256_MONOMER.
- H(+) + diphosphate(3-) + AMP + L-tyrosyl-tRNA(Tyr) <-> ATP + L-tyrosine zwitterion + tRNA(Tyr) in the intracellular. L-Tyrosine:tRNA(Tyr) ligase (AMP-forming) (EC 6.1.1.1), encoded by B21_01597 or MetaCyc_GIYE_1622_MONOMER.
- H(+) + diphosphate(3-) + AMP + L-prolyl-tRNA(Pro) <-> L-proline + ATP + tRNA(Pro) in the intracellular. L-proline:tRNA(Pro) ligase (AMP-forming) (EC 6.1.1.15), encoded by B21_00192 or MetaCyc_GIYE_193_MONOMER.
- (6S)-5,6,7,8-tetrahydrofolate + N-formylmethionyl-tRNA(fMet) <-> 10-formyltetrahydrofolate(2-) + Met-tRNA(Met) in the intracellular. 10-Formyltetrahydrofolate:L-methionyl-tRNA N-formyltransferase (EC 2.1.2.9), encoded by B21_03089.

Genes: B21_03397, MetaCyc_GIYE_3467_MONOMER, B21_03089, B21_02267, MetaCyc_GIYE_2307_MONOMER, B21_00029, MetaCyc_GIYE_30_MONOMER, B21_00941, MetaCyc_GIYE_965_MONOMER, B21_02368, MetaCyc_GIYE_2411_MONOMER, B21_01671, B21_01672, MetaCyc_GIYE_1698_MONOMER, MetaCyc_GIYE_1699_MONOMER, B21_01836, MetaCyc_GIYE_1863_MONOMER, B21_00628, MetaCyc_GIYE_637_MONOMER, B21_00481, MetaCyc_GIYE_484_MONOMER, B21_03361, B21_03362, MetaCyc_GIYE_3431_MONOMER, MetaCyc_GIYE_3432_MONOMER, B21_01825, MetaCyc_GIYE_1853_MONOMER, B21_00904, MetaCyc_GIYE_928_MONOMER, B21_02002, MetaCyc_GIYE_2041_MONOMER, B21_04088, MetaCyc_GIYE_4176_MONOMER, B21_02512, MetaCyc_GIYE_2563_MONOMER, B21_02685, B21_03962, B21_03989, MetaCyc_GIYE_4076_MONOMER, MetaCyc_GIYE_2742_MONOMER, MetaCyc_GIYE_4048_MONOMER, B21_00600, MetaCyc_GIYE_604_MONOMER, B21_01677, MetaCyc_GIYE_1704_MONOMER, B21_03188, MetaCyc_GIYE_3256_MONOMER, B21_01597, MetaCyc_GIYE_1622_MONOMER, B21_00192, MetaCyc_GIYE_193_MONOMER

Subsystem: Aminoacyl-tRNA biosynthesis